One subsystem of 84521.17 (emmamglass/ProbioticsAndWomensHealth), a genome-scale metabolic model of Dolosicoccus paucivorans: 13 reactions and 23 genes.
The model file names no subsystems; reactions are grouped by the subsystem or pathway that their identifiers have in BiGG, VMH, KEGG or MetaCyc, so a group may be only a fragment of its pathway.
Identifiers like cac:CA_C0423 are KEGG genes, often of other species, which seem to stand in for this genome's matching genes.

- Sucrose + Protein N-pros-phosphohistidine <-> 6-Phosphosucrose + Protein histidine in the cytosol. R06212 (EC 2.7.1.69), encoded by cac:CA_C0423 or abae:CL176_06775 or ega:AL523_16890.
- H2O + 6-Phosphosucrose <-> D-glucose-6-phosphate + D-Fructose in the cytosol. Beta-Fructofuranosidase (EC 3.2.1.26), encoded by kpj:N559_3834 or vte:BHY08_02235 or efau:EFAU085_p2059 or dpm:FNV33_05750.
- TRHL + Protein N-pros-phosphohistidine <-> Trehalose 6-phosphate + Protein histidine in the cytosol. rxn11965 (EC 2.7.1.69), encoded by adc:FOC79_01535 or carn:FPV25_04270.
- Trehalose 6-phosphate + H2O <-> ALPHA-D-GLUCOSE + 6-O-phosphonato-alpha-D-glucopyranose in the cytosol. Alpha,Alpha-Trehalose-6-Phosphate Phosphoglucohydrolase (EC 3.2.1.122), encoded by adc:FOC79_04155.
- Maltose + H2O <-> 2 ALPHA-D-GLUCOSE in the cytosol. maltose glucohydrolase (EC 3.2.1.20), encoded by gwc:GWCH70_0704.
- H2O + Sucrose <-> ALPHA-D-GLUCOSE + FRUCTOSE in the cytosol. R06088 (EC 3.2.1.20, 3.2.1.26, 3.2.1.48), encoded by gwc:GWCH70_0704 or kpj:N559_3834 or vte:BHY08_02235 or efau:EFAU085_p2059 or dpm:FNV33_05750.
- FRUCTOSE + ATP <-> ADP + H+ + 6-O-phosphonato-beta-D-fructofuranose in the cytosol. Hexokinase (EC 2.7.1.1, 2.7.1.4), encoded by caw:Q783_08960.
- Maltose + Protein N-pros-phosphohistidine <-> maltose-6-phosphate + Protein histidine in the cytosol. Protein-N(pai)-phosphohistidine:sugar N(pai)-phosphotransferase (EC 2.7.1.69), encoded by adc:FOC79_01535 or vcp:H9L18_04240.
- Glucose-1-phosphate + Amylose <-> Starch + Phosphate in the cytosol. 1,4-alpha-D-Glucan:orthophosphate alpha-D-glucosyltransferase (EC 2.4.1.1), encoded by pfu:PF1108 or axl:AXY_17360 or bbev:BBEV_0399 or abae:CL176_01770 or asan:AWM72_05535 or abae:CL176_08430.
- beta-D-Glucose 1-phosphate <-> beta-D-Glucose 6-phosphate in the cytosol. beta-D-Glucose 1-phosphate 1,6-phosphomutase (EC 5.4.2.6), encoded by hyh:D3Y59_03925.
- D-Glucoside + H2O <-> ROH + D-Glucose in the cytosol. D-Glucoside glucohydrolase (EC 3.2.1.21), encoded by noa:BKM31_32915.
- CELB + H2O <-> 2 beta-D-Glucose in the cytosol. Cellobiose Glucohydrolase (EC 3.2.1.21), encoded by noa:BKM31_32915.
- ATP + Glucose-1-phosphate -> ADPglucose + PPi in the cytosol. Adenosine Diphosphate Glucose Pyrophosphorylase (EC 2.7.7.27), encoded by adc:FOC79_07720 or abae:CL176_08390.

Subsystem: Starch and sucrose metabolism